Organism: Rattus norvegicus
Category: Metabolic

Description:
A triglyceride (TG, triacylglycerol, TAG, or triacylglyceride) is an ester derived from glycerol and three fatty acids. Triglycerides are the main constituents of body fat in humans and other animals, as well as vegetable fat. They are also present in the blood to enable the bidirectional transference of adipose fat and blood glucose from the liver, and are a major component of human skin oils (Wikipedia). De novo biosynthesis of triglycerides is also known as the phosphatidic acid pathway, and it is mainly associated with the liver and adipose tissue. All membrane-localized enzymes are coloured dark green in the image. First, dihydroxyacetone phosphate (or glycerone phosphate) from glycolysis is used by the cytosolic enzyme glycerol-3-phosphate dehydrogenase [NAD(+)] to synthesize sn-glycerol 3-phosphate. Second, the mitochondrial outer membrane enzyme glycerol-3-phosphate acyltransferase esterifies an acyl-group to the sn-1 position of sn-glycerol 3-phosphate to form 1-acyl-sn-glycerol 3-phosphate (lysophosphatidic acid or LPA). The next three steps are localized to the endoplasmic reticulum membrane. The enzyme 1-acyl-sn-glycerol-3-phosphate acyltransferase converts LPA into phosphatidic acid (1,2-diacyl-sn-glycerol 3-phosphate) by esterifying an acyl-group to the sn-2 position of the glycerol backbone. Next, magnesium-dependent phosphatidate phosphatase catalyzes the conversion of phosphatidic acid into diacylglycerol. Last, the enzyme diacylglycerol O-acyltransferase synthesizes triacylglycerol from diacylglycerol and a fatty acyl-CoA.

Reactions and transport:
1. NADH + Dihydroxyacetone phosphate + Hydrogen Ion => NAD + Glycerol 3-phosphate; catalysed by Glycerol-3-phosphate dehydrogenase [NAD(+)], cytoplasmic (Gpd1l)
2. Docosanoyl-CoA + Glycerol 3-phosphate => Coenzyme A + LPA(22:0/0:0); catalysed by Glycerol-3-phosphate acyltransferase 2, mitochondrial (Gpat2)
3. Transport: LPA(22:0/0:0) [Mitochondrial Outer Membrane] => LPA(22:0/0:0) [Endoplasmic Reticulum Membrane]
4. Tridecanoyl-CoA + LPA(22:0/0:0) => Coenzyme A + PA(22:0/13:0); catalysed by 1-acylglycerol-3-phosphate O-acyltransferase 1
5. PA(22:0/13:0) + Water => Phosphate + DG(22:0/13:0/0:0); catalysed by Lipin 2
6. Octanoyl-CoA + DG(22:0/13:0/0:0) => TG(22:0/13:0/8:0) + Coenzyme A; catalysed by Diacylglycerol O-acyltransferase (Dgat1)

Linked pathways:
Glycolysis via Dihydroxyacetone phosphate

Proteins:
Glycerol-3-phosphate dehydrogenase [NAD(+)] (Gpd1l, D3ZAP9); Glycerol-3-phosphate acyltransferase 2, mitochondrial (Gpat2, D3ZI76); 1-acylglycerol-3-phosphate O-acyltransferase 1; Lipin 2; Diacylglycerol O-acyltransferase 1 (Dgat1, Q9ERM3)

Metabolites:
Coenzyme A; DG(22:0/13:0/0:0); Dihydroxyacetone phosphate; Docosanoyl-CoA; Glycerol 3-phosphate; Hydrogen Ion; LPA(22:0/0:0); NAD; NADH; Octanoyl-CoA; PA(22:0/13:0); Phosphate; TG(22:0/13:0/8:0); Tridecanoyl-CoA; Water

Pathway: De Novo Triacylglycerol Biosynthesis TG(22:0/13:0/8:0) (SMP0104714, PW105755)